One subsystem of Psychrobacter_sp_S18_bc14_testmultiplegenomes (TheMEMOLab/SalmonMicrobialGenomeAtlas_SMGA), a genome-scale metabolic model of an organism or community that the file does not name: 114 reactions and 166 genes (part 2 of 2).
The model file names no subsystems; reactions are grouped by the subsystem or pathway that their identifiers have in BiGG, VMH, KEGG or MetaCyc, so a group may be only a fragment of its pathway.

reaction | equation | compartment | EC | gene rule | PMID
cytochrome c reductase ubiquinol 2 protons | Ubiquinol-8 [cytosol] + 2 cytcox [cytosol] → 2 H+ [extracellular space] + Ubiquinone-8 [cytosol] + 2 cytcr [cytosol] | several | - | unknown gene | -
cytochrome c oxidase 2 protons translocated | 6 H+ [cytosol] + 0.5 O2 [cytosol] + cytcr [cytosol] → H2O [cytosol] + 4 H+ [extracellular space] + cytcox [cytosol] | several | - | unknown gene | -
riboflavin transport in via proton symport | H+ [extracellular space] + Riboflavin [extracellular space] ⇌ H+ [cytosol] + Riboflavin [cytosol] | several | - | unknown gene | -
thymine transport inout via proton symport | H+ [extracellular space] + Thymine [extracellular space] ⇌ H+ [cytosol] + Thymine [cytosol] | several | - | Psychrobacter_sp._S18_bc14__testmultiplegenomes.RAST.CDS.759 | -
TRANS RXNBWI 115637cemaizeexpTRP | H+ [extracellular space] + L-Tryptophan [extracellular space] ⇌ H+ [cytosol] + L-Tryptophan [cytosol] | several | 2.A.3.1.- | unknown gene | -
TRANS RXNBWI 115637cemaizeexpVAL | H+ [extracellular space] + L-Valine [extracellular space] ⇌ H+ [cytosol] + L-Valine [cytosol] | several | - | unknown gene | -
2 dehydro 3 deoxy D gluconate transport via proton symport reversible | 2-Dehydro-3-deoxy-D-gluconate [extracellular space] + H+ [extracellular space] ⇌ H+ [cytosol] + 2-Dehydro-3-deoxy-D-gluconate [cytosol] | several | - | Psychrobacter_sp._S18_bc14__testmultiplegenomes.RAST.CDS.302 or Psychrobacter_sp._S18_bc14__testmultiplegenomes.RAST.CDS.301 | -
Butyrate transport via proton symport reversible | Butyrate (n-C4:0) [extracellular space] + H+ [extracellular space] ⇌ H+ [cytosol] + Butyrate (n-C4:0) [cytosol] | several | - | Psychrobacter_sp._S18_bc14__testmultiplegenomes.RAST.CDS.216 or Psychrobacter_sp._S18_bc14__testmultiplegenomes.RAST.CDS.217 | -
1 2 diacylglycerol transport via flipping periplasm to cytoplasm n C18 0 | 1,2-Diacyl-sn-glycerol (dioctadecanoyl, n-C18:0) [extracellular space] → 1,2-Diacyl-sn-glycerol (dioctadecanoyl, n-C18:0) [cytosol] | several | - | unknown gene | -
Adenosylcobalamin transport via ABC system periplasm | ATP [cytosol] + H2O [cytosol] + Adenosylcobalamin [extracellular space] → H+ [cytosol] + ADP [cytosol] + Phosphate [cytosol] + Adenosylcobalamin [cytosol] | several | 3.6.3.33 | Psychrobacter_sp._S18_bc14__testmultiplegenomes.RAST.CDS.259 | -
ABC 5 RXNcp | ATP [cytosol] + H2O [cytosol] + Cob(I)alamin [extracellular space] → H+ [cytosol] + ADP [cytosol] + Phosphate [cytosol] + Cob(I)alamin [cytosol] | several | 3.6.3.33 | Psychrobacter_sp._S18_bc14__testmultiplegenomes.RAST.CDS.259 and (Psychrobacter_sp._S18_bc14__testmultiplegenomes.RAST.CDS.477 or Psychrobacter_sp._S18_bc14__testmultiplegenomes.RAST.CDS.476) | -
TRANS RXN 99cp | Choline [extracellular space] + H+ [extracellular space] ⇌ H+ [cytosol] + Choline [cytosol] | several | - | (Psychrobacter_sp._S18_bc14__testmultiplegenomes.RAST.CDS.164 or Psychrobacter_sp._S18_bc14__testmultiplegenomes.RAST.CDS.958 or Psychrobacter_sp._S18_bc14__testmultiplegenomes.RAST.CDS.960 or Psychrobacter_sp._S18_bc14__testmultiplegenomes.RAST.CDS.961 or Psychrobacter_sp._S18_bc14__testmultiplegenomes.RAST.CDS.1422 or Psychrobacter_sp._S18_bc14__testmultiplegenomes.RAST.CDS.163 or Psychrobacter_sp._S18_bc14__testmultiplegenomes.RAST.CDS.1421 or Psychrobacter_sp._S18_bc14__testmultiplegenomes.RAST.CDS.959) or (Psychrobacter_sp._S18_bc14__testmultiplegenomes.RAST.CDS.2136 or Psychrobacter_sp._S18_bc14__testmultiplegenomes.RAST.CDS.2137) | -
Chlorideproton antiport | H+ [cytosol] + 2 Chloride [extracellular space] → H+ [extracellular space] + 2 Chloride [cytosol] | several | - | unknown gene | -
cobalt Co plus 2 transport via diffusion extracellular to periplasm | Co2+ [cytosol] ⇌ Co2+ [extracellular space] | several | - | Psychrobacter_sp._S18_bc14__testmultiplegenomes.RAST.CDS.1411 or Psychrobacter_sp._S18_bc14__testmultiplegenomes.RAST.CDS.1410 | -
L carnitine outward transport H plus antiport | L-Carnitine [extracellular space] + H+ [extracellular space] ⇌ H+ [cytosol] + L-Carnitine [cytosol] | several | - | Psychrobacter_sp._S18_bc14__testmultiplegenomes.RAST.CDS.2136 or Psychrobacter_sp._S18_bc14__testmultiplegenomes.RAST.CDS.2137 | -
cytochrome oxidase bd menaquinol 8 2 protons periplasm | 2 H+ [cytosol] + 0.5 O2 [cytosol] + Menaquinol 8 [cytosol] → H2O [cytosol] + 2 H+ [extracellular space] + Menaquinone 8 [cytosol] | several | - | Psychrobacter_sp._S18_bc14__testmultiplegenomes.RAST.CDS.1307 or Psychrobacter_sp._S18_bc14__testmultiplegenomes.RAST.CDS.2499 or Psychrobacter_sp._S18_bc14__testmultiplegenomes.RAST.CDS.3217 or (Psychrobacter_sp._S18_bc14__testmultiplegenomes.RAST.CDS.3213 or Psychrobacter_sp._S18_bc14__testmultiplegenomes.RAST.CDS.3212 or Psychrobacter_sp._S18_bc14__testmultiplegenomes.RAST.CDS.3214) or (Psychrobacter_sp._S18_bc14__testmultiplegenomes.RAST.CDS.1306 or Psychrobacter_sp._S18_bc14__testmultiplegenomes.RAST.CDS.1305 or Psychrobacter_sp._S18_bc14__testmultiplegenomes.RAST.CDS.1304) or Psychrobacter_sp._S18_bc14__testmultiplegenomes.RAST.CDS.1092 or (Psychrobacter_sp._S18_bc14__testmultiplegenomes.RAST.CDS.3210 or Psychrobacter_sp._S18_bc14__testmultiplegenomes.RAST.CDS.3211) or (Psychrobacter_sp._S18_bc14__testmultiplegenomes.RAST.CDS.3215 or Psychrobacter_sp._S18_bc14__testmultiplegenomes.RAST.CDS.3216) or Psychrobacter_sp._S18_bc14__testmultiplegenomes.RAST.CDS.1091 | -
Glucose dehydrogenase ubiquinone 8 as acceptor periplasm | H2O [cytosol] + Ubiquinone-8 [extracellular space] + D-Glucose [cytosol] → H+ [cytosol] + Ubiquinol-8 [extracellular space] + D-Gluconate [cytosol] | several | - | Psychrobacter_sp._S18_bc14__testmultiplegenomes.RAST.CDS.822 or Psychrobacter_sp._S18_bc14__testmultiplegenomes.RAST.CDS.821 | -
hydrogen transport via diffusion extracellular to periplasm | Hydrogen [cytosol] ⇌ Hydrogen [extracellular space] | several | - | unknown gene | -
Mercury Hg plus 2 ABC transporter periplasm | ATP [cytosol] + H2O [cytosol] + Mercury charged 2 [cytosol] → H+ [cytosol] + ADP [cytosol] + Phosphate [cytosol] + Mercury charged 2 [extracellular space] | several | - | Psychrobacter_sp._S18_bc14__testmultiplegenomes.RAST.CDS.3598 or Psychrobacter_sp._S18_bc14__testmultiplegenomes.RAST.CDS.3405 or Psychrobacter_sp._S18_bc14__testmultiplegenomes.RAST.CDS.3599 or Psychrobacter_sp._S18_bc14__testmultiplegenomes.RAST.CDS.3404 or Psychrobacter_sp._S18_bc14__testmultiplegenomes.RAST.CDS.3341 or Psychrobacter_sp._S18_bc14__testmultiplegenomes.RAST.CDS.3339 or Psychrobacter_sp._S18_bc14__testmultiplegenomes.RAST.CDS.1471 or Psychrobacter_sp._S18_bc14__testmultiplegenomes.RAST.CDS.3340 | -
hydrogenase ubiquinone 8 2 protons periplasm | 2 H+ [cytosol] + Hydrogen [cytosol] + Ubiquinone-8 [cytosol] → 2 H+ [extracellular space] + Ubiquinol-8 [cytosol] | several | 1.18.99.1 | Psychrobacter_sp._S18_bc14__testmultiplegenomes.RAST.CDS.1306 or Psychrobacter_sp._S18_bc14__testmultiplegenomes.RAST.CDS.1304 or Psychrobacter_sp._S18_bc14__testmultiplegenomes.RAST.CDS.1305 | -
NMN permease periplasm | NMN [extracellular space] ⇌ NMN [cytosol] | several | - | Psychrobacter_sp._S18_bc14__testmultiplegenomes.RAST.CDS.1735 or Psychrobacter_sp._S18_bc14__testmultiplegenomes.RAST.CDS.529 | -
NADP transhydrogenase periplasm | 2 H+ [extracellular space] + Nicotinamide adenine dinucleotide - reduced [cytosol] + Nicotinamide adenine dinucleotide phosphate [cytosol] → 2 H+ [cytosol] + Nicotinamide adenine dinucleotide [cytosol] + Nicotinamide adenine dinucleotide phosphate - reduced [cytosol] | several | 1.6.1.1 | Psychrobacter_sp._S18_bc14__testmultiplegenomes.RAST.CDS.3197 or (Psychrobacter_sp._S18_bc14__testmultiplegenomes.RAST.CDS.3199 or Psychrobacter_sp._S18_bc14__testmultiplegenomes.RAST.CDS.3198) or (Psychrobacter_sp._S18_bc14__testmultiplegenomes.RAST.CDS.3195 or Psychrobacter_sp._S18_bc14__testmultiplegenomes.RAST.CDS.3196) or (Psychrobacter_sp._S18_bc14__testmultiplegenomes.RAST.CDS.1018 or Psychrobacter_sp._S18_bc14__testmultiplegenomes.RAST.CDS.1017) | -
Thiamine transporter | H+ [extracellular space] + Thiamin [extracellular space] ⇌ H+ [cytosol] + Thiamin [cytosol] | several | - | unknown gene | -
TRANS RXNBWI 115637cemaizeexpGLN | L-Glutamine [extracellular space] + H+ [extracellular space] ⇌ H+ [cytosol] + L-Glutamine [cytosol] | several | - | unknown gene | -
TRANS RXNBWI 115637cemaizeexpCYS | L-Cysteine [extracellular space] + H+ [extracellular space] ⇌ H+ [cytosol] + L-Cysteine [cytosol] | several | - | unknown gene | -
Biotin uptake | Biotin [extracellular space] + H+ [extracellular space] ⇌ H+ [cytosol] + Biotin [cytosol] | several | - | unknown gene | -
S adenosylmethionine permease SAM3 | S-Adenosyl-L-methionine [extracellular space] + H+ [extracellular space] ⇌ H+ [cytosol] + S-Adenosyl-L-methionine [cytosol] | several | - | unknown gene | -
cytochrome oxidase bo3 ubiquinol 8 25 protons | 2.5 H+ [cytosol] + 0.5 O2 [cytosol] + Ubiquinol-8 [cytosol] → H2O [cytosol] + 2.5 H+ [extracellular space] + Ubiquinone-8 [cytosol] | several | - | (Psychrobacter_sp._S18_bc14__testmultiplegenomes.RAST.CDS.3213 or Psychrobacter_sp._S18_bc14__testmultiplegenomes.RAST.CDS.3212 or Psychrobacter_sp._S18_bc14__testmultiplegenomes.RAST.CDS.3214) or (Psychrobacter_sp._S18_bc14__testmultiplegenomes.RAST.CDS.1091 and Psychrobacter_sp._S18_bc14__testmultiplegenomes.RAST.CDS.1092) or (Psychrobacter_sp._S18_bc14__testmultiplegenomes.RAST.CDS.3210 or Psychrobacter_sp._S18_bc14__testmultiplegenomes.RAST.CDS.3211) or (Psychrobacter_sp._S18_bc14__testmultiplegenomes.RAST.CDS.3216 or Psychrobacter_sp._S18_bc14__testmultiplegenomes.RAST.CDS.3215) or (Psychrobacter_sp._S18_bc14__testmultiplegenomes.RAST.CDS.1307 and (Psychrobacter_sp._S18_bc14__testmultiplegenomes.RAST.CDS.1305 or Psychrobacter_sp._S18_bc14__testmultiplegenomes.RAST.CDS.1304 or Psychrobacter_sp._S18_bc14__testmultiplegenomes.RAST.CDS.1306)) or Psychrobacter_sp._S18_bc14__testmultiplegenomes.RAST.CDS.3217 or Psychrobacter_sp._S18_bc14__testmultiplegenomes.RAST.CDS.2499 | -
NADH dehydrogenase ubiquinone 8 35 protons | 4.5 H+ [cytosol] + Nicotinamide adenine dinucleotide - reduced [cytosol] + Ubiquinone-8 [cytosol] → 3.5 H+ [extracellular space] + Nicotinamide adenine dinucleotide [cytosol] + Ubiquinol-8 [cytosol] | several | 1.6.5.3 | Psychrobacter_sp._S18_bc14__testmultiplegenomes.RAST.CDS.3247 and (Psychrobacter_sp._S18_bc14__testmultiplegenomes.RAST.CDS.3262 or Psychrobacter_sp._S18_bc14__testmultiplegenomes.RAST.CDS.3261) and Psychrobacter_sp._S18_bc14__testmultiplegenomes.RAST.CDS.3248 and Psychrobacter_sp._S18_bc14__testmultiplegenomes.RAST.CDS.3254 and Psychrobacter_sp._S18_bc14__testmultiplegenomes.RAST.CDS.3263 and (Psychrobacter_sp._S18_bc14__testmultiplegenomes.RAST.CDS.3252 or Psychrobacter_sp._S18_bc14__testmultiplegenomes.RAST.CDS.3253) and Psychrobacter_sp._S18_bc14__testmultiplegenomes.RAST.CDS.3260 and Psychrobacter_sp._S18_bc14__testmultiplegenomes.RAST.CDS.3249 and Psychrobacter_sp._S18_bc14__testmultiplegenomes.RAST.CDS.3255 and Psychrobacter_sp._S18_bc14__testmultiplegenomes.RAST.CDS.3249 and (Psychrobacter_sp._S18_bc14__testmultiplegenomes.RAST.CDS.3250 or Psychrobacter_sp._S18_bc14__testmultiplegenomes.RAST.CDS.3251) and (Psychrobacter_sp._S18_bc14__testmultiplegenomes.RAST.CDS.3256 or Psychrobacter_sp._S18_bc14__testmultiplegenomes.RAST.CDS.3257) and Psychrobacter_sp._S18_bc14__testmultiplegenomes.RAST.CDS.3264 and (Psychrobacter_sp._S18_bc14__testmultiplegenomes.RAST.CDS.3259 or Psychrobacter_sp._S18_bc14__testmultiplegenomes.RAST.CDS.3258) | -
Tetradecanoate transport via proton symport | H+ [extracellular space] + Tetradecanoate (n-C14:0) [extracellular space] → H+ [cytosol] + Tetradecanoate (n-C14:0) [cytosol] | several | - | unknown gene | -
Lead Pb plus 2 ABC transporter | ATP [cytosol] + H2O [cytosol] + Pb [cytosol] → H+ [cytosol] + ADP [cytosol] + Phosphate [cytosol] + Pb [extracellular space] | several | - | Psychrobacter_sp._S18_bc14__testmultiplegenomes.RAST.CDS.3340 or Psychrobacter_sp._S18_bc14__testmultiplegenomes.RAST.CDS.1471 or Psychrobacter_sp._S18_bc14__testmultiplegenomes.RAST.CDS.3599 or Psychrobacter_sp._S18_bc14__testmultiplegenomes.RAST.CDS.3405 or Psychrobacter_sp._S18_bc14__testmultiplegenomes.RAST.CDS.3598 or Psychrobacter_sp._S18_bc14__testmultiplegenomes.RAST.CDS.3339 or Psychrobacter_sp._S18_bc14__testmultiplegenomes.RAST.CDS.3404 or Psychrobacter_sp._S18_bc14__testmultiplegenomes.RAST.CDS.3341 | -
L cystine transport via ABC system | ATP [cytosol] + H2O [cytosol] + L Cystine [extracellular space] ⇌ H+ [cytosol] + ADP [cytosol] + Phosphate [cytosol] + L Cystine [cytosol] | several | 3.A.1.3.- | Psychrobacter_sp._S18_bc14__testmultiplegenomes.RAST.CDS.1535 or Psychrobacter_sp._S18_bc14__testmultiplegenomes.RAST.CDS.1536 or (Psychrobacter_sp._S18_bc14__testmultiplegenomes.RAST.CDS.1537 or Psychrobacter_sp._S18_bc14__testmultiplegenomes.RAST.CDS.1538) | -
Methane Transport | Methane [extracellular space] ⇌ Methane [cytosol] | several | - | unknown gene | -
Methanol diffusion | Methanol [extracellular space] ⇌ Methanol [cytosol] | several | - | unknown gene | -
phosphate ABC transporter permease protein | H+ [cytosol] + Diphosphate [cytosol] → H+ [extracellular space] + Diphosphate [extracellular space] | several | - | Psychrobacter_sp._S18_bc14__testmultiplegenomes.RAST.CDS.3513 | -
transport of r 3 hydroxybutanoate extraorganism cytosolpassive | (R)-3-Hydroxybutanoate [extracellular space] ⇌ (R)-3-Hydroxybutanoate [cytosol] | several | - | Psychrobacter_sp._S18_bc14__testmultiplegenomes.RAST.CDS.1107 or Psychrobacter_sp._S18_bc14__testmultiplegenomes.RAST.CDS.1106 | -
Pyridoxal transport | Pyridoxal [extracellular space] ⇌ Pyridoxal [cytosol] | several | - | unknown gene | -
ATP phosphohydrolase polar amino acid importing | ATP [cytosol] + H2O [cytosol] + L-Glutamate [extracellular space] → H+ [cytosol] + ADP [cytosol] + Phosphate [cytosol] + L-Glutamate [cytosol] | several | 3.6.3.21 | (Psychrobacter_sp._S18_bc14__testmultiplegenomes.RAST.CDS.2860 or Psychrobacter_sp._S18_bc14__testmultiplegenomes.RAST.CDS.2859) or Psychrobacter_sp._S18_bc14__testmultiplegenomes.RAST.CDS.2857 or Psychrobacter_sp._S18_bc14__testmultiplegenomes.RAST.CDS.2858 or Psychrobacter_sp._S18_bc14__testmultiplegenomes.RAST.CDS.2856 | -
TRANS RXNBWI 115637cemaizeexpGLT | H+ [cytosol] + L-Glutamate [cytosol] → L-Glutamate [extracellular space] + H+ [extracellular space] | several | - | Psychrobacter_sp._S18_bc14__testmultiplegenomes.RAST.CDS.1817 or Psychrobacter_sp._S18_bc14__testmultiplegenomes.RAST.CDS.312 | -
Na plus glutamate symport | L-Glutamate [extracellular space] + Sodium [extracellular space] ⇌ L-Glutamate [cytosol] + Sodium [cytosol] | several | - | Psychrobacter_sp._S18_bc14__testmultiplegenomes.RAST.CDS.312 or Psychrobacter_sp._S18_bc14__testmultiplegenomes.RAST.CDS.1817 or Psychrobacter_sp._S18_bc14__testmultiplegenomes.RAST.CDS.2835 | -
ATP phosphohydrolase polar amino acid importing | ATP [cytosol] + H2O [cytosol] + L-Lysine [extracellular space] → H+ [cytosol] + ADP [cytosol] + Phosphate [cytosol] + L-Lysine [cytosol] | several | 3.6.3.21 | Psychrobacter_sp._S18_bc14__testmultiplegenomes.RAST.CDS.2844 or Psychrobacter_sp._S18_bc14__testmultiplegenomes.RAST.CDS.2843 | -
L lysine transport out via proton antiport reversible | H+ [extracellular space] + L-Lysine [cytosol] ⇌ H+ [cytosol] + L-Lysine [extracellular space] | several | - | unknown gene | -
nonpolar amino acid transporting ATPase | ATP [cytosol] + H2O [cytosol] + L-Proline [extracellular space] → H+ [cytosol] + ADP [cytosol] + Phosphate [cytosol] + L-Proline [cytosol] | several | 3.6.3.22 | Psychrobacter_sp._S18_bc14__testmultiplegenomes.RAST.CDS.931 or Psychrobacter_sp._S18_bc14__testmultiplegenomes.RAST.CDS.931 or Psychrobacter_sp._S18_bc14__testmultiplegenomes.RAST.CDS.930 | -
Na plus Proline L symporter | Sodium [extracellular space] + L-Proline [extracellular space] ⇌ L-Proline [cytosol] + Sodium [cytosol] | several | - | Psychrobacter_sp._S18_bc14__testmultiplegenomes.RAST.CDS.1077 | -
TRANS RXNBWI 115637cemaizeexpPRO | H+ [cytosol] + L-Proline [cytosol] → H+ [extracellular space] + L-Proline [extracellular space] | several | - | Psychrobacter_sp._S18_bc14__testmultiplegenomes.RAST.CDS.94 | -
L proline transport via diffusion extracellular to periplasm | L-Proline [cytosol] → L-Proline [extracellular space] | several | - | Psychrobacter_sp._S18_bc14__testmultiplegenomes.RAST.CDS.94 | -
spermidine transport via ABC system | ATP [cytosol] + H2O [cytosol] + Spermidine [extracellular space] → H+ [cytosol] + ADP [cytosol] + Phosphate [cytosol] + Spermidine [cytosol] | several | 3.6.3.31 | Psychrobacter_sp._S18_bc14__testmultiplegenomes.RAST.CDS.2724 or Psychrobacter_sp._S18_bc14__testmultiplegenomes.RAST.CDS.1869 or Psychrobacter_sp._S18_bc14__testmultiplegenomes.RAST.CDS.2726 or Psychrobacter_sp._S18_bc14__testmultiplegenomes.RAST.CDS.2725 | -
spermidine transport in via proton antiport | H+ [extracellular space] + Spermidine [cytosol] ⇌ H+ [cytosol] + Spermidine [extracellular space] | several | - | unknown gene | -
Na plus malate symporter | L-Malate [extracellular space] + Sodium [extracellular space] ⇌ L-Malate [cytosol] + Sodium [cytosol] | several | - | Psychrobacter_sp._S18_bc14__testmultiplegenomes.RAST.CDS.1677 or Psychrobacter_sp._S18_bc14__testmultiplegenomes.RAST.CDS.1676 | -
Maltose permease MAL31 | H+ [cytosol] + L-Malate [cytosol] → H+ [extracellular space] + L-Malate [extracellular space] | several | 2.A.56.-.- | Psychrobacter_sp._S18_bc14__testmultiplegenomes.RAST.CDS.1676 or Psychrobacter_sp._S18_bc14__testmultiplegenomes.RAST.CDS.1677 | -
Copper transporting ATPase | ATP [cytosol] + H2O [cytosol] + Copper [cytosol] → H+ [cytosol] + ADP [cytosol] + Phosphate [cytosol] + Copper [extracellular space] | several | 3.6.3.-, 3.6.3.4, 3.A.3.-.- | Psychrobacter_sp._S18_bc14__testmultiplegenomes.RAST.CDS.3598 or Psychrobacter_sp._S18_bc14__testmultiplegenomes.RAST.CDS.3405 or Psychrobacter_sp._S18_bc14__testmultiplegenomes.RAST.CDS.3599 or Psychrobacter_sp._S18_bc14__testmultiplegenomes.RAST.CDS.3404 or Psychrobacter_sp._S18_bc14__testmultiplegenomes.RAST.CDS.3341 or Psychrobacter_sp._S18_bc14__testmultiplegenomes.RAST.CDS.3339 or Psychrobacter_sp._S18_bc14__testmultiplegenomes.RAST.CDS.1231 or Psychrobacter_sp._S18_bc14__testmultiplegenomes.RAST.CDS.1471 or Psychrobacter_sp._S18_bc14__testmultiplegenomes.RAST.CDS.3340 | -
Copper transport via ABC system | ATP [cytosol] + H2O [cytosol] + Copper [extracellular space] → H+ [cytosol] + ADP [cytosol] + Phosphate [cytosol] + Copper [cytosol] | several | - | Psychrobacter_sp._S18_bc14__testmultiplegenomes.RAST.CDS.1471 or Psychrobacter_sp._S18_bc14__testmultiplegenomes.RAST.CDS.3340 or Psychrobacter_sp._S18_bc14__testmultiplegenomes.RAST.CDS.1231 or Psychrobacter_sp._S18_bc14__testmultiplegenomes.RAST.CDS.3339 or Psychrobacter_sp._S18_bc14__testmultiplegenomes.RAST.CDS.3404 or Psychrobacter_sp._S18_bc14__testmultiplegenomes.RAST.CDS.3341 or Psychrobacter_sp._S18_bc14__testmultiplegenomes.RAST.CDS.3598 or Psychrobacter_sp._S18_bc14__testmultiplegenomes.RAST.CDS.3599 or Psychrobacter_sp._S18_bc14__testmultiplegenomes.RAST.CDS.3405 | -
TRANS RXN 141ce | Magnesium [cytosol] ⇌ Magnesium [extracellular space] | several | 1.A.35.-.- | Psychrobacter_sp._S18_bc14__testmultiplegenomes.RAST.CDS.1411 or Psychrobacter_sp._S18_bc14__testmultiplegenomes.RAST.CDS.1410 | -
Mg2 plus importing ATPase | ATP [cytosol] + H2O [cytosol] + Magnesium [extracellular space] → H+ [cytosol] + ADP [cytosol] + Phosphate [cytosol] + Magnesium [cytosol] | several | 3.6.3.2, 7.2.2.m | unknown gene | -

Subsystem: Transport